One subsystem of Results_151012_glucose_0.25_iMM904_NADcorrected_1127_FTHFLm_YPD (tlawrence3/Tasmanian-Devil), a genome-scale metabolic model of Saccharomyces cerevisiae S288C: 13 reactions and 26 genes.
The model file names no subsystems; reactions are grouped by the subsystem or pathway that their identifiers have in BiGG, VMH, KEGG or MetaCyc, so a group may be only a fragment of its pathway.

reaction | equation | compartment | EC | gene rule | PMID
1 3 beta glucan synthase | UDPglucose => 1 3 beta D Glucan + H + UDP | cytosol | - | ((ELO2 and GSC2) and GAS2) or ((ELO2 and GSC2) and GAS3) or ((ELO2 and FKS3) and GAS3) or ((ELO2 and FKS1) and GAS4) or ((ELO2 and FKS3) and GAS4) or ((ELO2 and GSC2) and GAS5) or ((ELO2 and FKS1) and GAS5) or ((ELO2 and FKS3) and GAS5) or ((ELO2 and FKS1) and GAS2) or ((ELO2 and FKS3) and GAS2) or ((ELO2 and GSC2) and GAS4) or ((ELO2 and FKS1) and GAS3) or ((ELO2 and GSC2) and GAS1) or ((ELO2 and FKS1) and GAS1) or ((ELO2 and FKS3) and GAS1) | -
Adenosine hydrolase | Adenosine + H2O => Adenine + D_Ribose | cytosol | 3.2.2.1, 3.2.2.7, 3.2.2.8 | URH1 | -
Ribokinase | ATP + D_Ribose => ADP + H + alpha D Ribose 5 phosphate | cytosol | 2.7.1.15 | RBK1 | -
Phosphopentomutase | alpha D Ribose 1 phosphate <=> alpha D Ribose 5 phosphate | cytosol | 5.4.2, 5.4.2.2, 5.4.2.7 | PGM1 or PGM2 | -
Aldehyde dehydrogenase (acetaldehyde, NADP) | Acetaldehyde + H2O + Nicotinamide adenine dinucleotide phosphate => Acetate + 2 H + Nicotinamide adenine dinucleotide phosphate reduced | cytosol | 1.2.1.-, 1.2.1.4, 1.2.1.5 | ALD6 | -
Glycerol-3-phosphatase | Glycerol 3 phosphate + H2O => Glycerol + Phosphate | cytosol | 3.1.3.2, 3.1.3.21 | GPP2 or GPP1 | -
Glucosamine-6-phosphate deaminase | D Glucosamine 6 phosphate + H2O => D Fructose 6 phosphate + Ammonium | cytosol | 3.5.99.6 | - | -
Mannose-6-phosphate isomerase | D Mannose 6 phosphate <=> D Fructose 6 phosphate | cytosol | 5.3.1.8 | PMI40 | -
Glycogen synthase  UDPGlc | UDPglucose => Glycogen + H + UDP | cytosol | - | (GLG1 and GSY2) or (GLG1 and GSY1) or (GLG2 and GSY1) or (GLG2 and GSY2) | -
Phosphoglucomutase | D Glucose 1 phosphate <=> D Glucose 6 phosphate | cytosol | 5.4.2.2, 5.4.2.5, 5.4.2.8 | PGM1 or PGM2 | -
Alpha,alpha-trehalose-phosphate synthase (UDP-forming) | D Glucose 6 phosphate + UDPglucose => H + alpha alpha Trehalose 6 phosphate + UDP | cytosol | 2.4.1.15 | (TPS1 and TPS2 and TSL1) or (TPS1 and TPS2 and TPS3) | -
Trehalose-phosphatase | H2O + alpha alpha Trehalose 6 phosphate => Phosphate + Trehalose | cytosol | 3.1.3.12 | (TPS1 and TPS2 and TSL1) or (TPS1 and TPS2 and TPS3) | -
Phosphomannomutase | D Mannose 1 phosphate <=> D Mannose 6 phosphate | cytosol | 5.4.2.8 | SEC53 | -

Subsystem: Alternate Carbon Metabolism